Pyridoxine (vitamin B6) metabolism in Saccharomyces cerevisiae S288C
Subsystem of iTO977 (Fxe/biomodels), a genome-scale metabolic model of Saccharomyces cerevisiae S288C. It holds 10 reactions and 5 genes.

reaction | equation | compartment | EC | gene rule | PMID
Phosphoserine aminotransferase | L-glutamate_C5H9NO4 + 2-oxo-3-hydroxy-4-phosphobutanoate_C4H7O8P <=> O-phospho-4-hydroxy-L-threonine_C4H10NO7P + 2-oxoglutarate_C5H6O5 | cytoplasm | 2.6.1.52 | SER1 | -
Threonine synthase | O-phospho-4-hydroxy-L-threonine_C4H10NO7P => phosphate_H3O4P + 4-hydroxy-L-threonine_C4H9NO4 | cytoplasm | 4.2.3.1 | THR4 | -
Pyridoxamine 5'-phosphate oxidase | pyridoxine_C8H11NO3 + oxygen <=> hydrogen peroxide_H2O2 + pyridoxal_C8H9NO3 | cytoplasm | 1.4.3.5 | PDX3 | -
Pyridoxamine 5'-phosphate oxidase | pyridoxine 5'-phosphate_C8H12NO6P + oxygen <=> hydrogen peroxide_H2O2 + pyridoxal 5'-phosphate_C8H10NO6P | cytoplasm | 1.4.3.5 | PDX3 | -
Pyridoxamine 5'-phosphate oxidase | pyridoxal_C8H9NO3 + NH3_H3N + oxygen <=> pyridoxamine_C8H12N2O2 + hydrogen peroxide_H2O2 | cytoplasm | 1.4.3.5 | PDX3 | -
Pyridoxine kinase | pyridoxamine_C8H12N2O2 + ATP_C10H16N5O13P3 => pyridoxamine 5'-phosphate_C8H13N2O5P + ADP_C10H15N5O10P2 | cytoplasm | 2.7.1.35 | - | -
Hypothetical enzyme | pyridoxamine 5'-phosphate_C8H13N2O5P => pyridoxamine_C8H12N2O2 + phosphate_H3O4P | cytoplasm | 3.1.3.- | - | -
Pyridoxamine 5'-phosphate oxidase | pyridoxamine 5'-phosphate_C8H13N2O5P + oxygen => hydrogen peroxide_H2O2 + pyridoxal 5'-phosphate_C8H10NO6P + NH3_H3N | cytoplasm | 1.4.3.5 | PDX3 | -
Pyridoxine kinase | pyridoxal_C8H9NO3 + ATP_C10H16N5O13P3 => pyridoxal 5'-phosphate_C8H10NO6P + ADP_C10H15N5O10P2 | cytoplasm | 2.7.1.35 | BUD16 or BUD17 | -
Pyridoxine kinase | pyridoxine_C8H11NO3 + ATP_C10H16N5O13P3 => pyridoxine 5'-phosphate_C8H12NO6P + ADP_C10H15N5O10P2 | cytoplasm | 2.7.1.35 | - | -

Genes: BUD16, BUD17, SER1, PDX3, THR4